One subsystem of Path2Models BMID000000140531, a genome-scale metabolic model of Escherichia coli O127:H6 (strain E2348/69 / EPEC): 112 reactions and 160 genes.
The model assigns no subsystems; reactions are grouped by the KEGG pathway of their KEGG reaction, so a group may be only a fragment of its pathway. Arrows are two-way because the pipeline did not curate directions.

1. ATP:pyruvate 2-O-phosphotransferase, EC 2.7.1.40
   pyruvate + ATP <-> H(+) + ADP + phosphoenolpyruvate  (intracellular)
   Genes: E2348C_1761 or E2348C_1979 or E2348C_2801 or E2348C_1787 or MetaCyc_GJAO_1817_MONOMER or MetaCyc_GJAO_2041_MONOMER

2. GTP:pyruvate 2-O-phosphotransferase, EC 2.7.1.40
   H(+) + pyruvate + GTP <-> H(+) + GDP(2-) + phosphoenolpyruvate  (intracellular)
   Genes: E2348C_1761 or E2348C_1979 or E2348C_2801

3. 2'-Deoxyguanosine 5'-diphosphate:oxidized-thioredoxin 2'-oxidoreductase, EC 1.17.4.1
   thioredoxin + GDP(2-) <-> thioredoxin disulfide + H2O + dGDP  (intracellular)
   Genes: E2348C_2378 or E2348C_2379 or E2348C_2940 or E2348C_2941 or MetaCyc_GJAO_2457_MONOMER or MetaCyc_GJAO_2458_MONOMER or MetaCyc_GJAO_3040_MONOMER or MetaCyc_GJAO_3041_MONOMER

4. ATP:dGMP phosphotransferase, EC 2.7.4.12, 2.7.4.8
   dGDP + ADP <-> ATP + dGMP(2-)  (intracellular)
   Genes: E2348C_3912

5. 2'-Deoxyguanosine 5'-monophosphate phosphohydrolase, EC 3.1.3.2, 3.1.3.31, 3.1.3.5, 3.1.3.6, 3.6.1.11
   H2O + dGMP(2-) <-> 2'-deoxyguanosine + phosphate  (intracellular)
   Genes: E2348C_0415 or E2348C_2431 or E2348C_3014 or E2348C_4671

6. Deoxyguanosine:orthophosphate ribosyltransferase, EC 2.4.2.1, 2.4.2.4
   guanine + 2-deoxy-alpha-D-ribose 1-phosphate(2-) <-> 2'-deoxyguanosine + phosphate  (intracellular)
   Genes: E2348C_4682 or MetaCyc_GJAO_2680_MONOMER or MetaCyc_GJAO_4870_MONOMER

7. dGTP triphosphohydrolase, EC 3.1.5.1
   H2O + dGTP(3-) <-> H(+) + triphosphate(4-) + 2'-deoxyguanosine  (intracellular)
   Genes: E2348C_0167 or MetaCyc_GJAO_169_MONOMER

8. ATP:deoxyguanosine 5'-phosphotransferase, EC 2.7.1.113, 2.7.1.74
   H(+) + dGMP(2-) + ADP <-> ATP + 2'-deoxyguanosine  (intracellular)
   Genes: E2348C_0415 or E2348C_2431 or E2348C_3014 or E2348C_4671

9. 2'-Deoxyguanosine 5'-triphosphate diphosphohydrolase, EC 3.5.4.25, 3.6.1.-, 3.6.1.19, 3.6.1.23, 3.6.1.55, 3.6.1.56
   H2O + dGTP(3-) <-> H(+) + diphosphate(3-) + dGMP(2-)  (intracellular)
   Genes: E2348C_3207

10. 5-phosphoribosylamine:diphosphate phospho-alpha-D-ribosyltransferase (glutamate-amidating), EC 2.4.2.14
   H2O + L-glutamine zwitterion + 5-phosphoribosyl diphosphate <-> diphosphate(3-) + 5-phosphonato-D-ribosylaminium(1-) + L-glutamate  (intracellular)
   Genes: E2348C_2452 or MetaCyc_GJAO_2531_MONOMER

11. Xanthosine-5'-phosphate:L-glutamine amido-ligase (AMP-forming), EC 6.3.4.1, 6.3.5.2
   H2O + 5'-xanthylate(2-) + ATP + L-glutamine zwitterion <-> 2 H(+) + diphosphate(3-) + GMP(3-) + AMP + L-glutamate  (intracellular)
   Genes: E2348C_2782 or MetaCyc_GJAO_1501_MONOMER or MetaCyc_GJAO_2871_MONOMER

12. 5'-Phosphoribosylformylglycinamide:L-glutamine amido-ligase (ADP-forming), EC 6.3.5.3
   H2O + ATP + L-glutamine zwitterion + N(2)-formyl-N(1)-(5-phospho-D-ribosyl)glycinamide(2-) <-> H(+) + 2-(Formamido)-N1-(5-prime-phosphoribosyl)acetamidine + ADP + L-glutamate + phosphate  (intracellular)
   Genes: E2348C_2834 or MetaCyc_GJAO_2926_MONOMER

13. 2-(Formamido)-N1-(5-phosphoribosyl)acetamidine cyclo-ligase (ADP-forming), EC 6.3.3.1
   H(+) + ATP + 2-(Formamido)-N1-(5-prime-phosphoribosyl)acetamidine <-> H(+) + 5-amino-1-(5-phosphonato-D-ribosyl)imidazol-3-ium + ADP + phosphate  (intracellular)
   Genes: E2348C_2724 or MetaCyc_GJAO_2812_MONOMER

14. 5-amino-1-(5-phospho-D-ribosyl)imidazole:carbon-dioxide ligase (ADP-forming), EC 6.3.4.18
   2 H(+) + 5-carboxylatoamino-1-(5-O-phosphonato-D-ribosyl)imidazole(3-) + ADP + phosphate <-> ATP + 5-amino-1-(5-phosphonato-D-ribosyl)imidazol-3-ium + bicarbonate  (intracellular)
   Genes: E2348C_0455 or MetaCyc_GJAO_469_MONOMER

15. 1-(5-phospho-D-ribosyl)-5-amino-4-imidazolecarboxylate carboxy-lyase, EC 4.1.1.21
   2 H(+) + 5-amino-1-(5-phosphonato-D-ribosyl)imidazole-4-carboxylate <-> CO(2) + 5-amino-1-(5-phosphonato-D-ribosyl)imidazol-3-ium  (intracellular)
   Genes: MetaCyc_GJAO_469_MONOMER

16. allantoate amidinohydrolase (decarboxylating), EC 3.5.3.9
   2 H(+) + H2O + allantoate <-> CO(2) + NH4(+) + (S)-2-ureidoglycine  (intracellular)
   Genes: E2348C_0449 or MetaCyc_GJAO_463_MONOMER

17. Ureidoglycine aminohydrolase, EC 3.5.3.-, 3.5.3.9
   H2O + (S)-2-ureidoglycine <-> NH4(+) + (-)-ureidoglycolate  (intracellular)
   Genes: E2348C_0448 or MetaCyc_GJAO_462_MONOMER

18. Deoxyadenosine aminohydrolase, EC 3.5.4.17, 3.5.4.4
   H(+) + H2O + 2'-deoxyadenosine <-> NH4(+) + 2'-deoxyinosine  (intracellular)
   Genes: E2348C_1708 or MetaCyc_GJAO_1762_MONOMER

19. Deoxyinosine:orthophosphate ribosyltransferase, EC 2.4.2.1, 2.4.2.4
   hypoxanthine + 2-deoxy-alpha-D-ribose 1-phosphate(2-) <-> phosphate + 2'-deoxyinosine  (intracellular)
   Genes: E2348C_4682 or MetaCyc_GJAO_2680_MONOMER or MetaCyc_GJAO_4870_MONOMER

20. Adenosine aminohydrolase, EC 3.5.4.4
   H(+) + H2O + adenosine <-> NH4(+) + inosine  (intracellular)
   Genes: E2348C_1708 or MetaCyc_GJAO_1762_MONOMER

21. ATP:inosine 5'-phosphotransferase, EC 2.7.1.73
   H(+) + IMP(2-) + ADP <-> ATP + inosine  (intracellular)
   Genes: E2348C_0412 or MetaCyc_GJAO_425_MONOMER

22. Inosine 5'-monophosphate phosphohydrolase, EC 3.1.3.1, 3.1.3.31, 3.1.3.5
   inosine + phosphate <-> IMP(2-) + H2O  (intracellular)
   Genes: E2348C_0415 or E2348C_2431 or E2348C_3014 or E2348C_4671 or MetaCyc_GJAO_428_MONOMER or MetaCyc_GJAO_4407_MONOMER or MetaCyc_GJAO_4408_MONOMER or MetaCyc_GJAO_4410_MONOMER

23. IMP:L-aspartate ligase (GDP-forming), EC 6.3.4.4
   H(+) + IMP(2-) + L-aspartate(1-) + GTP <-> 2 H(+) + GDP(2-) + N(6)-(1,2-dicarboxylatoethyl)-AMP(4-) + phosphate  (intracellular)
   Genes: E2348C_4500 or MetaCyc_GJAO_4684_MONOMER

24. N6-(1,2-dicarboxyethyl)AMP AMP-lyase (fumarate-forming), EC 4.3.2.2
   AMP + fumarate(2-) <-> N(6)-(1,2-dicarboxylatoethyl)-AMP(4-)  (intracellular)
   Genes: E2348C_1272 or MetaCyc_GJAO_1313_MONOMER

25. ATP:GMP phosphotransferase, EC 2.7.4.8
   H(+) + GMP(3-) + ATP <-> GDP(2-) + ADP  (intracellular)
   Genes: E2348C_3912 or MetaCyc_GJAO_4054_MONOMER

26. guanosine-3',5'-bis(diphosphate) 3'-diphosphohydrolase, EC 3.1.7.2
   H(+) + guanosine 3',5'-bis(diphosphate) + H2O <-> diphosphate(3-) + GDP(2-)  (intracellular)
   Genes: E2348C_3914 or MetaCyc_GJAO_4056_MONOMER

27. polyribonucleotide:phosphate guanylyltransferase, EC 2.7.7.8
   A 3'-phosphopolynucleotide + phosphate <-> GDP(2-) + A 3'-phosphopolynucleotide  (intracellular)
   Genes: E2348C_3445

28. polyribonucleotide:phosphate adenylyltransferase, EC 2.7.7.8
   A 3'-phosphopolynucleotide + phosphate <-> A 3'-phosphopolynucleotide + ADP  (intracellular)
   Genes: E2348C_3445

29. ATP:polynucleotide adenylyltransferase, EC 2.7.7.19, 2.7.7.48, 2.7.7.6
   ATP + A 3'-phosphopolynucleotide <-> diphosphate(3-) + A 3'-phosphopolynucleotide  (intracellular)
   Genes: E2348C_3558 or E2348C_3913 or E2348C_4294 or E2348C_4295

30. GTP:RNA guanylyltransferase (DNA-directed), EC 2.7.7.48, 2.7.7.6
   A 3'-phosphopolynucleotide + GTP <-> diphosphate(3-) + A 3'-phosphopolynucleotide  (intracellular)
   Genes: E2348C_3558 or E2348C_3913 or E2348C_4294 or E2348C_4295

31. ATP diphosphate-lyase (cyclizing; 3',5'-cyclic-AMP-forming), EC 4.6.1.1
   ATP <-> diphosphate(3-) + 3',5'-cyclic AMP(1-)  (intracellular)
   Genes: E2348C_4104 or MetaCyc_GJAO_3468_MONOMER or MetaCyc_GJAO_4258_MONOMER

32. adenosine 3',5'-phosphate 5'-nucleotidohydrolase, EC 3.1.4.17, 3.1.4.53
   H2O + 3',5'-cyclic AMP(1-) <-> H(+) + AMP  (intracellular)
   Genes: MetaCyc_GJAO_1670_MONOMER or MetaCyc_GJAO_3446_MONOMER

33. Deoxyadenosine 5'-triphosphate:DNA deoxynucleotidyltransferase (DNA-directed), EC 2.7.7.7
   diphosphate(3-) + DNA <-> dATP + DNA  (intracellular)
   Genes: E2348C_0189 or E2348C_0215 or E2348C_0405 or E2348C_0540 or E2348C_1191 or E2348C_1967 or E2348C_4012 or E2348C_4170 or E2348C_4583 or E2348C_4669

34. 2'-Deoxyadenosine 5'-triphosphate:oxydized-thioredoxin 2'-oxidoreductase, EC 1.17.4.2
   thioredoxin + ATP <-> thioredoxin disulfide + H2O + dATP  (intracellular)
   Genes: E2348C_4564

35. ATP:dADP phosphotransferase, EC 2.7.4.6
   ATP + dADP <-> dATP + ADP  (intracellular)
   Genes: E2348C_2801 or E2348C_1761 or E2348C_1979 or MetaCyc_GJAO_2891_MONOMER

36. dATP:pyruvate 2-O-phosphotransferase, EC 2.7.1.40
   pyruvate + dATP <-> H(+) + dADP + phosphoenolpyruvate  (intracellular)
   Genes: E2348C_1761 or E2348C_1979 or E2348C_2801

37. 2'-Deoxyadenosine 5'-diphosphate:oxidized-thioredoxin 2'-oxidoreductase, EC 1.17.4.1
   thioredoxin + ADP <-> thioredoxin disulfide + H2O + dADP  (intracellular)
   Genes: E2348C_2378 or E2348C_2379 or E2348C_2940 or E2348C_2941

38. ATP:dAMP phosphotransferase, EC 2.7.4.11, 2.7.4.3
   dADP + ADP <-> ATP + dAMP  (intracellular)
   Genes: E2348C_0409

39. 2'-Deoxyadenosine 5'-monophosphate phosphohydrolase, EC 3.1.3.5
   H2O + dAMP <-> 2'-deoxyadenosine + phosphate  (intracellular)
   Genes: E2348C_0415 or E2348C_2431 or E2348C_3014 or E2348C_4671

40. Deoxyadenosine:orthophosphate ribosyltransferase, EC 2.4.2.1, 2.4.2.4
   adenine + 2-deoxy-alpha-D-ribose 1-phosphate(2-) <-> 2'-deoxyadenosine + phosphate  (intracellular)
   Genes: E2348C_4682 or MetaCyc_GJAO_2680_MONOMER or MetaCyc_GJAO_4870_MONOMER

41. ATP:deoxyadenosine 5'-phosphotransferase, EC 2.7.1.74, 2.7.1.76
   H(+) + dAMP + ADP <-> ATP + 2'-deoxyadenosine  (intracellular)
   Genes: E2348C_0415 or E2348C_2431 or E2348C_3014 or E2348C_4671

42. 2'-Deoxyguanosine 5'-triphosphate:oxydized-thioredoxin 2'-oxidoreductase, EC 1.17.4.2
   thioredoxin + GTP <-> thioredoxin disulfide + H2O + dGTP(3-)  (intracellular)
   Genes: E2348C_4564

43. ATP:dGDP phosphotransferase, EC 2.7.4.6
   H(+) + ATP + dGDP <-> dGTP(3-) + ADP  (intracellular)
   Genes: E2348C_2801 or E2348C_1761 or E2348C_1979 or MetaCyc_GJAO_2891_MONOMER

44. Deoxyguanosine 5'-triphosphate:DNA deoxynucleotidyltransferase (DNA-directed), EC 2.7.7.7
   diphosphate(3-) + DNA <-> dGTP(3-) + DNA  (intracellular)
   Genes: E2348C_0189 or E2348C_0215 or E2348C_0405 or E2348C_0540 or E2348C_1191 or E2348C_1967 or E2348C_4012 or E2348C_4170 or E2348C_4583 or E2348C_4669

45. dGTP:pyruvate 2-O-phosphotransferase, EC 2.7.1.40
   pyruvate + dGTP(3-) <-> H(+) + dGDP + phosphoenolpyruvate  (intracellular)
   Genes: E2348C_1761 or E2348C_1979 or E2348C_2801

46. AMP:diphosphate phospho-D-ribosyltransferase, EC 2.4.2.7, 2.4.2.8
   adenine + 5-phosphoribosyl diphosphate <-> diphosphate(3-) + AMP  (intracellular)
   Genes: E2348C_0404 or MetaCyc_GJAO_417_MONOMER

47. Xanthosine-5'-phosphate:ammonia ligase (AMP-forming), EC 6.3.4.1, 6.3.5.2
   2 H(+) + diphosphate(3-) + GMP(3-) + AMP <-> NH4(+) + 5'-xanthylate(2-) + ATP  (intracellular)
   Genes: E2348C_2782 or MetaCyc_GJAO_2871_MONOMER

48. inosine-5'-phosphate:NADP+ oxidoreductase (aminating), EC 1.6.6.8, 1.7.1.7
   2 H(+) + GMP(3-) + NADPH <-> IMP(2-) + NH4(+) + NADP(+)  (intracellular)
   Genes: E2348C_0108 or MetaCyc_GJAO_110_MONOMER

49. IMP:NAD+ oxidoreductase, EC 1.1.1.205
   H(+) + NADH(2-) + 5'-xanthylate(2-) <-> IMP(2-) + H2O + NAD(+)  (intracellular)
   Genes: E2348C_2783 or MetaCyc_GJAO_2872_MONOMER

50. IMP:diphosphate phospho-D-ribosyltransferase, EC 2.4.2.8
   hypoxanthine + 5-phosphoribosyl diphosphate <-> diphosphate(3-) + IMP(2-)  (intracellular)
   Genes: E2348C_0128 or MetaCyc_GJAO_130_MONOMER or MetaCyc_GJAO_241_MONOMER

51. Inosine 5'-triphosphate pyrophosphohydrolase, EC 3.6.1.-, 3.6.1.19, 3.6.1.8
   H2O + ITP(3-) <-> H(+) + diphosphate(3-) + IMP(2-)  (intracellular)
   Genes: E2348C_3048 or E2348C_3207

52. IMP 1,2-hydrolase (decyclizing), EC 2.1.2.3, 3.5.4.10
   IMP(2-) + H2O <-> 5-formamido-1-(5-phospho-D-ribosyl)imidazole-4-carboxamide(2-)  (intracellular)
   Genes: E2348C_4313 or MetaCyc_GJAO_4486_MONOMER

53. 10-Formyltetrahydrofolate:5'-phosphoribosyl-5-amino-4-imidazolecarboxamide formyltransferase, EC 2.1.2.3
   10-formyltetrahydrofolate(2-) + 5-amino-1-(5-phospho-D-ribosyl)imidazole-4-carboxamide(2-) <-> 5-formamido-1-(5-phospho-D-ribosyl)imidazole-4-carboxamide(2-) + (6S)-5,6,7,8-tetrahydrofolate  (intracellular)
   Genes: E2348C_4313 or E2348C_1974 or E2348C_2725 or MetaCyc_GJAO_4486_MONOMER

54. 5-formaminoimidazole-4-carboxamide-1-beta-D-ribofuranosyl 5'-monophosphate synthetase, EC 6.3.4.-
   ATP + 5-amino-1-(5-phospho-D-ribosyl)imidazole-4-carboxamide(2-) + formate <-> 5-formamido-1-(5-phospho-D-ribosyl)imidazole-4-carboxamide(2-) + ADP + phosphate  (intracellular)
   Genes: E2348C_4313

55. 10-Formyltetrahydrofolate:5'-phosphoribosylglycinamide formyltransferase, EC 2.1.2.2
   H(+) + N(2)-formyl-N(1)-(5-phospho-D-ribosyl)glycinamide(2-) + (6S)-5,6,7,8-tetrahydrofolate <-> 10-formyltetrahydrofolate(2-) + N(1)-(5-phospho-D-ribosyl)glycinamide(1-)  (intracellular)
   Genes: E2348C_1974 or E2348C_2725 or E2348C_4313 or MetaCyc_GJAO_2813_MONOMER

56. 5-Phospho-D-ribosylamine:glycine ligase (ADP-forming), EC 6.3.4.13
   H(+) + N(1)-(5-phospho-D-ribosyl)glycinamide(1-) + ADP + phosphate <-> glycine + ATP + 5-phosphonato-D-ribosylaminium(1-)  (intracellular)
   Genes: E2348C_4312 or MetaCyc_GJAO_4485_MONOMER

57. 5'-Inosinate phosphoribohydrolase, EC 3.2.2.12
   hypoxanthine + D-ribose 5-phosphate <-> IMP(2-) + H2O  (intracellular)
   Genes: E2348C_0128

58. XMP:pyrophosphate phosphoribosyltransferase, EC 2.4.2.22, 2.4.2.8
   9H-xanthine + 5-phosphoribosyl diphosphate <-> diphosphate(3-) + 5'-xanthylate(2-)  (intracellular)
   Genes: E2348C_0128 or E2348C_0231 or MetaCyc_GJAO_241_MONOMER

59. GMP:diphosphate 5-phospho-alpha-D-ribosyltransferase, EC 2.4.2.22, 2.4.2.7, 2.4.2.8
   guanine + 5-phosphoribosyl diphosphate <-> diphosphate(3-) + GMP(3-)  (intracellular)
   Genes: E2348C_0128 or E2348C_0231 or E2348C_0404 or MetaCyc_GJAO_130_MONOMER or MetaCyc_GJAO_241_MONOMER

60. Guanosine 5'-monophosphate phosphohydrolase, EC 3.1.3.1, 3.1.3.2, 3.1.3.25, 3.1.3.31, 3.1.3.5, 3.1.3.6, 3.6.1.11
   guanosine + phosphate <-> GMP(3-) + H2O  (intracellular)
   Genes: E2348C_0415 or E2348C_2431 or E2348C_3014 or E2348C_4671 or MetaCyc_GJAO_428_MONOMER or MetaCyc_GJAO_4407_MONOMER or MetaCyc_GJAO_4408_MONOMER or MetaCyc_GJAO_4410_MONOMER

61. ATP:guanosine 5'-phosphotransferase, EC 2.7.1.73
   H(+) + GMP(3-) + ADP <-> ATP + guanosine  (intracellular)
   Genes: E2348C_0412 or MetaCyc_GJAO_425_MONOMER

62. guanosine:phosphate alpha-D-ribosyltransferase, EC 2.4.2.1, 2.4.2.15
   guanine + alpha-D-ribose 1-phosphate(2-) <-> guanosine + phosphate  (intracellular)
   Genes: E2348C_4682

63. Guanosine ribohydrolase, EC 3.2.2.1, 3.2.2.2, 3.2.2.8
   H2O + guanosine <-> guanine + beta-D-ribose  (intracellular)
   Genes: E2348C_2308

64. Inosine ribohydrolase, EC 3.2.2.1, 3.2.2.2, 3.2.2.8
   H2O + inosine <-> hypoxanthine + beta-D-ribose  (intracellular)
   Genes: E2348C_2308

65. Adenosine ribohydrolase, EC 3.2.2.1, 3.2.2.7, 3.2.2.8
   H2O + adenosine <-> adenine + beta-D-ribose  (intracellular)
   Genes: E2348C_2308 or E2348C_4682

66. AMP phosphoribohydrolase, EC 3.2.2.4
   adenine + D-ribose 5-phosphate <-> AMP + H2O  (intracellular)
   Genes: E2348C_2089 or MetaCyc_GJAO_2160_MONOMER

67. Adenosine:phosphate alpha-D-ribosyltransferase, EC 2.4.2.1, 2.4.2.28
   adenosine + phosphate <-> adenine + alpha-D-ribose 1-phosphate(2-)  (intracellular)
   Genes: E2348C_4682 or E2348C_2308 or MetaCyc_GJAO_2680_MONOMER or MetaCyc_GJAO_4870_MONOMER

68. D-Ribose 1,5-phosphomutase, EC 5.4.2.2, 5.4.2.7
   alpha-D-ribose 1-phosphate(2-) <-> D-ribose 5-phosphate  (intracellular)
   Genes: E2348C_4681 or E2348C_0580 or MetaCyc_GJAO_4869_MONOMER

69. ATP:D-ribose-5-phosphate diphosphotransferase, EC 2.7.6.1
   H(+) + AMP + 5-phosphoribosyl diphosphate <-> ATP + D-ribose 5-phosphate  (intracellular)
   Genes: E2348C_1330 or MetaCyc_GJAO_1372_MONOMER

70. ADP-ribose ribophosphohydrolase, EC 3.6.1.-, 3.6.1.13, 3.6.1.21, 3.6.1.53
   H2O + ADP-D-ribose <-> 2 H(+) + AMP + D-ribose 5-phosphate  (intracellular)
   Genes: E2348C_3329 or E2348C_3641 or MetaCyc_GJAO_3448_MONOMER or MetaCyc_GJAO_3777_MONOMER

71. Xanthosine:orthophosphate ribosyltransferase, EC 2.4.2.-, 2.4.2.1
   9H-xanthine + alpha-D-ribose 1-phosphate(2-) <-> xanthosine + phosphate  (intracellular)
   Genes: E2348C_4682 or E2348C_2592 or MetaCyc_GJAO_2680_MONOMER or MetaCyc_GJAO_4870_MONOMER

72. Xanthosine 5'-phosphate phosphohydrolase, EC 3.1.3.5
   H2O + 5'-xanthylate(2-) <-> xanthosine + phosphate  (intracellular)
   Genes: E2348C_0415 or E2348C_2431 or E2348C_3014 or E2348C_4671 or MetaCyc_GJAO_428_MONOMER or MetaCyc_GJAO_4407_MONOMER or MetaCyc_GJAO_4408_MONOMER or MetaCyc_GJAO_4410_MONOMER

73. inosine:phosphate alpha-D-ribosyltransferase, EC 2.4.2.1, 2.4.2.15, 2.4.2.44
   hypoxanthine + alpha-D-ribose 1-phosphate(2-) <-> inosine + phosphate  (intracellular)
   Genes: E2348C_4682 or MetaCyc_GJAO_2680_MONOMER or MetaCyc_GJAO_4870_MONOMER

74. hypoxanthine:NAD+ oxidoreductase, EC 1.1.1.204, 1.17.1.4
   H2O + hypoxanthine + NAD(+) <-> H(+) + NADH(2-) + 9H-xanthine  (intracellular)
   Genes: E2348C_3118 or E2348C_3119 or E2348C_3120 or MetaCyc_GJAO_3232_MONOMER or MetaCyc_GJAO_3233_MONOMER or MetaCyc_GJAO_3234_MONOMER

75. (S)-Ureidoglycolate:NAD+ oxidoreductase, EC 1.1.1.154
   H(+) + NADH(2-) + oxalurate <-> (-)-ureidoglycolate + NAD(+)  (intracellular)
   Genes: E2348C_0450

76. xanthine:NAD+ oxidoreductase, EC 1.1.1.204, 1.17.1.4
   H(+) + NADH(2-) + 7,9-dihydro-1H-purine-2,6,8(3H)-trione <-> 9H-xanthine + H2O + NAD(+)  (intracellular)
   Genes: E2348C_3118 or E2348C_3119 or E2348C_3120

77. Guanine aminohydrolase, EC 3.5.4.3
   H(+) + H2O + guanine <-> NH4(+) + 9H-xanthine  (intracellular)
   Genes: E2348C_3136 or MetaCyc_GJAO_3250_MONOMER

78. (S)-ureidoglycolate amidohydrolase (decarboxylating), EC 3.5.3.19
   2 H(+) + H2O + (-)-ureidoglycolate <-> CO(2) + 2 NH4(+) + glyoxylate  (intracellular)
   Genes: E2348C_0439 or MetaCyc_GJAO_453_MONOMER

79. ATP:carbamate phosphotransferase, EC 2.7.2.2
   2 H(+) + carbamoyl phosphate(2-) + ADP <-> CO(2) + NH4(+) + ATP  (intracellular)
   Genes: E2348C_0285 or E2348C_0454 or E2348C_3126 or E2348C_4138 or MetaCyc_GJAO_297_MONOMER or MetaCyc_GJAO_468_MONOMER or MetaCyc_GJAO_3240_MONOMER or MetaCyc_GJAO_4292_MONOMER

80. (S)-ureidoglycolate urea-lyase (glyoxylate-forming), EC 4.3.2.3
   urea + glyoxylate <-> (-)-ureidoglycolate  (intracellular)
   Genes: MetaCyc_GJAO_453_MONOMER

81. (S)-Ureidoglycolate:NADP+ oxidoreductase, EC 1.1.1.154
   H(+) + oxalurate + NADPH <-> (-)-ureidoglycolate + NADP(+)  (intracellular)
   Genes: E2348C_0450 or MetaCyc_GJAO_464_MONOMER

82. Allantoate amidinohydrolase, EC 3.5.3.4
   H2O + allantoate <-> urea + (-)-ureidoglycolate  (intracellular)

83. Hypoxanthine:oxygen oxidoreductase, EC 1.17.1.4, 1.17.3.2, 1.2.3.11
   H2O + hypoxanthine + dioxygen <-> 9H-xanthine + hydrogen peroxide  (intracellular)
   Genes: E2348C_3118 or E2348C_3119 or E2348C_3120

84. Xanthine:oxygen oxidoreductase, EC 1.17.3.2
   hydrogen peroxide + 7,9-dihydro-1H-purine-2,6,8(3H)-trione <-> 9H-xanthine + H2O + dioxygen  (intracellular)
   Genes: E2348C_3118 or E2348C_3119 or E2348C_3120

85. GTP diphosphohydrolase (diphosphate-forming), EC 3.5.4.25, 3.6.1.19, 3.6.1.55, 3.6.1.8, 3.6.1.9
   H2O + GTP <-> H(+) + diphosphate(3-) + GMP(3-)  (intracellular)
   Genes: E2348C_3048 or E2348C_3207

86. ATP:sulfate adenylyltransferase, EC 2.7.7.4
   H(+) + ATP + sulfate <-> diphosphate(3-) + adenosine 5'-phosphosulfate  (intracellular)
   Genes: E2348C_3021 or E2348C_3022 or MetaCyc_GJAO_3127_MONOMER or MetaCyc_GJAO_3128_MONOMER

87. ATP:adenylylsulfate 3'-phosphotransferase, EC 2.7.1.25
   H(+) + 3'-phosphoadenosine-5'-phosphosulfate + ADP <-> adenosine 5'-phosphosulfate + ATP  (intracellular)
   Genes: E2348C_3020 or E2348C_4545 or MetaCyc_GJAO_3126_MONOMER

88. XTP pyrophosphohydrolase, EC 3.6.1.-, 3.6.1.19
   H(+) + diphosphate(3-) + 5'-xanthylate(2-) <-> XTP(3-) + H2O  (intracellular)
   Genes: E2348C_3207

89. ATP diphosphohydrolase (diphosphate-forming), EC 3.6.1.8, 6.5.1.1, 6.5.1.3
   H2O + ATP <-> H(+) + diphosphate(3-) + AMP  (intracellular)
   Genes: E2348C_3048

90. 2'-Deoxyinosine-5'-triphosphate pyrophosphohydrolase, EC 3.6.1.-, 3.6.1.19
   dITP + H2O <-> H(+) + diphosphate(3-) + dIMP  (intracellular)
   Genes: E2348C_3207

91. GTP diphosphate-lyase (cyclizing; 3',5'-cyclic-GMP-forming), EC 4.6.1.1, 4.6.1.2
   diphosphate(3-) + 3',5'-cyclic GMP(1-) <-> GTP  (intracellular)
   Genes: E2348C_4104

92. 1-(5'-Phosphoribosyl)-5-amino-4-imidazolecarboxamide:pyrophosphate phosphoribosyltransferase, EC 2.4.2.7
   5-phosphoribosyl diphosphate + 5-amino-4-imidazolecarboxyamide <-> diphosphate(3-) + 5-amino-1-(5-phospho-D-ribosyl)imidazole-4-carboxamide(2-)  (intracellular)
   Genes: E2348C_0404

93. 1-(5'-Phosphoribosyl)-5-amino-4-(N-succinocarboxamide)-imidazole AMP-lyase, EC 4.3.2.2
   (2S)-2-[5-amino-1-(5-O-phosphonato-beta-D-ribosyl)imidazole-4-carboxamido]succinate <-> 5-amino-1-(5-phospho-D-ribosyl)imidazole-4-carboxamide(2-) + fumarate(2-)  (intracellular)
   Genes: E2348C_1272 or MetaCyc_GJAO_1313_MONOMER

94. ATP:GDP phosphotransferase, EC 2.7.4.6, 2.7.4.8
   H(+) + GTP + ADP <-> ATP + GDP(2-)  (intracellular)
   Genes: E2348C_2801 or E2348C_1761 or E2348C_1979 or MetaCyc_GJAO_2891_MONOMER

95. GTP phosphohydrolase, EC 3.6.1.15, 3.6.1.3, 3.6.1.5, 3.6.5.-, 3.6.5.1, 3.6.5.2, 3.6.5.3, 3.6.5.4, 3.6.5.5, 3.6.5.6, 3.6.5.n1
   H(+) + H2O + GTP <-> H(+) + GDP(2-) + phosphate  (intracellular)
   Genes: MetaCyc_GJAO_4558_MONOMER or MetaCyc_GJAO_3590_MONOMER or MetaCyc_GJAO_4680_MONOMER

96. 1-(5-Phosphoribosyl)-5-amino-4-carboxyimidazole:L-aspartate ligase (ADP-forming), EC 6.3.2.6
   H(+) + (2S)-2-[5-amino-1-(5-O-phosphonato-beta-D-ribosyl)imidazole-4-carboxamido]succinate + ADP + phosphate <-> ATP + L-aspartate(1-) + 5-amino-1-(5-phosphonato-D-ribosyl)imidazole-4-carboxylate  (intracellular)
   Genes: E2348C_2713 or MetaCyc_GJAO_2801_MONOMER

97. 5-carboxyamino-1-(5-phospho-D-ribosyl)imidazole carboxymutase, EC 5.4.99.18
   5-amino-1-(5-phosphonato-D-ribosyl)imidazole-4-carboxylate <-> 5-carboxylatoamino-1-(5-O-phosphonato-D-ribosyl)imidazole(3-)  (intracellular)
   Genes: E2348C_0456 or MetaCyc_GJAO_470_MONOMER

98. ATP:ADP phosphatransferase, EC 2.4.2.12, 2.7.4.6, 3.6.4.10
   ATP + ADP <-> ATP + ADP  (intracellular)
   Genes: E2348C_2801 or E2348C_1761 or E2348C_1979

99. ATP:AMP phosphotransferase, EC 2.7.4.3
   AMP + ATP <-> 2 ADP  (intracellular)
   Genes: E2348C_0409 or MetaCyc_GJAO_422_MONOMER

100. ATP:IDP phosphotransferase, EC 2.7.4.6
   H(+) + ATP + IDP <-> ITP(3-) + ADP  (intracellular)
   Genes: E2348C_2801

101. Allantoin amidohydrolase, EC 3.5.2.5
   H2O + Allantoin <-> H(+) + allantoate  (intracellular)
   Genes: E2348C_0445 or MetaCyc_GJAO_459_MONOMER

102. 5-hydroxyisourate amidohydrolase, EC 3.5.2.17
   H(+) + 5-hydroxy-2-oxo-4-ureido-2,5-dihydro-1H-imidazole-5-carboxylate <-> 5-hydroxyisouric acid + H2O  (intracellular)
   Genes: E2348C_2081

103. guanosine 3'-diphosphate 5'-triphosphate 5'-phosphohydrolase, EC 3.6.1.11, 3.6.1.40
   2 H(+) + guanosine 3',5'-bis(diphosphate) + phosphate <-> H(+) + guanosine 3'-diphosphate 5'-triphosphate + H2O  (intracellular)
   Genes: E2348C_2727 or E2348C_4079 or MetaCyc_GJAO_4228_MONOMER

104. ATP:GTP 3'-diphosphotransferase, EC 2.7.6.5
   H(+) + AMP + guanosine 3'-diphosphate 5'-triphosphate <-> ATP + GTP  (intracellular)
   Genes: E2348C_3051 or MetaCyc_GJAO_3157_MONOMER or MetaCyc_GJAO_4056_MONOMER

105. P1,P4-bis(5'-adenosyl)-tetraphosphate nucleotidebisphosphohydrolase, EC 3.6.1.41
   2 H(+) + 2 ADP <-> P(1),P(4)-bis(5'-adenosyl) tetraphosphate(4-) + H2O  (intracellular)
   Genes: E2348C_0052 or MetaCyc_GJAO_53_MONOMER

106. 2',3'-Cyclic GMP 3'-nucleotidohydrolase, EC 3.1.4.16
   H2O + 2',3'-cyclic GMP <-> H(+) + 3'-GMP  (intracellular)
   Genes: E2348C_4544

107. 2',3'-Cyclic AMP 3'-nucleotidohydrolase, EC 3.1.4.16
   H2O + 2',3'-cyclic AMP <-> H(+) + 3'-AMP  (intracellular)
   Genes: E2348C_4544

108. ATP phosphohydrolase, EC 3.6.3.6
   H2O + ATP <-> H(+) + ADP + phosphate  (intracellular)
   Genes: E2348C_3048 or MetaCyc_GJAO_2337_MONOMER or MetaCyc_GJAO_4199_MONOMER or MetaCyc_GJAO_4675_MONOMER or MetaCyc_GJAO_4771_MONOMER or MetaCyc_GJAO_981_MONOMER

109. ATP:dIDP phosphotransferase, EC 2.7.4.6
   dIDP + ATP <-> dITP + ADP  (intracellular)
   Genes: E2348C_2801

110. ATP:adenosine 5'-phosphotransferase, EC 2.7.1.20, 2.7.1.74
   H(+) + AMP + ADP <-> adenosine + ATP  (intracellular)
   Genes: E2348C_0415 or E2348C_2431 or E2348C_3014 or E2348C_4671

111. Adenosine 5'-monophosphate phosphohydrolase, EC 3.1.3.1, 3.1.3.2, 3.1.3.31, 3.1.3.5, 3.1.3.6, 3.6.1.11, 3.6.1.5, 3.6.1.9
   adenosine + phosphate <-> AMP + H2O  (intracellular)
   Genes: E2348C_0415 or E2348C_2431 or E2348C_3014 or E2348C_4671 or MetaCyc_GJAO_428_MONOMER or MetaCyc_GJAO_4407_MONOMER or MetaCyc_GJAO_4408_MONOMER or MetaCyc_GJAO_4410_MONOMER

112. Carbamoyl-phosphate:oxamate carbamoyltransferase, EC 2.1.3.5
   oxalurate + phosphate <-> carbamoyl phosphate(2-) + oxamate  (intracellular)

Subsystem: Purine metabolism